De Novo Triacylglycerol Biosynthesis TG(15:0/20:4(8Z,11Z,14Z,17Z)/22:5(4Z,7Z,10Z,13Z,16Z)) (SMP0073811, PW074827)

Organism: Bos taurus
Category: Metabolic

Description
A triglyceride (TG, triacylglycerol, TAG, or triacylglyceride) is an ester derived from glycerol and three fatty acids. Triglycerides are the main constituents of body fat in humans and other animals, as well as vegetable fat. They are also present in the blood to enable the bidirectional transference of adipose fat and blood glucose from the liver, and are a major component of human skin oils (Wikipedia). De novo biosynthesis of triglycerides is also known as the phosphatidic acid pathway, and it is mainly associated with the liver and adipose tissue. All membrane-localized enzymes are coloured dark green in the image. First, dihydroxyacetone phosphate (or glycerone phosphate) from glycolysis is used by the cytosolic enzyme glycerol-3-phosphate dehydrogenase [NAD(+)] to synthesize sn-glycerol 3-phosphate. Second, the mitochondrial outer membrane enzyme glycerol-3-phosphate acyltransferase esterifies an acyl-group to the sn-1 position of sn-glycerol 3-phosphate to form 1-acyl-sn-glycerol 3-phosphate (lysophosphatidic acid or LPA). The next three steps are localized to the endoplasmic reticulum membrane. The enzyme 1-acyl-sn-glycerol-3-phosphate acyltransferase converts LPA into phosphatidic acid (1,2-diacyl-sn-glycerol 3-phosphate) by esterifying an acyl-group to the sn-2 position of the glycerol backbone. Next, magnesium-dependent phosphatidate phosphatase catalyzes the conversion of phosphatidic acid into diacylglycerol. Last, the enzyme diacylglycerol O-acyltransferase synthesizes triacylglycerol from diacylglycerol and a fatty acyl-CoA.

Reactions
1. NADH + Dihydroxyacetone phosphate + Hydrogen Ion => NAD + Glycerol 3-phosphate; catalyst: Glycerol-3-phosphate dehydrogenase [NAD(+)], cytoplasmic (GPD1)
2. Pentadecanoyl-CoA + Glycerol 3-phosphate => Coenzyme A + LPA(15:0/0:0); catalyst: Dihydroxyacetone phosphate acyltransferase (GNPAT)
3. Transport: LPA(15:0/0:0) [Mitochondrial Outer Membrane] => LPA(15:0/0:0) [Endoplasmic Reticulum Membrane]
4. LPA(15:0/0:0) + Eicosatetraenoyl-CoA => Coenzyme A + PA(15:0/20:4(8Z,11Z,14Z,17Z)); catalyst: 1-acyl-sn-glycerol-3-phosphate acyltransferase alpha (AGPAT1)
5. Water + PA(15:0/20:4(8Z,11Z,14Z,17Z)) => DG(15:0/20:4(8Z,11Z,14Z,17Z)/0:0) + Phosphate; catalyst: Lipin 1 (LPIN1)
6. DG(15:0/20:4(8Z,11Z,14Z,17Z)/0:0) + Osbondoyl-CoA => Coenzyme A + TG(15:0/20:4(8Z,11Z,14Z,17Z)/22:5(4Z,7Z,10Z,13Z,16Z)); catalyst: Diacylglycerol O-acyltransferase 1 (DGAT1)

Linked pathways
Glycolysis via Dihydroxyacetone phosphate

Proteins
Glycerol-3-phosphate dehydrogenase [NAD(+)], cytoplasmic (GPD1, Q5EA88); Dihydroxyacetone phosphate acyltransferase (GNPAT, A4IF87); Lipin 1 (LPIN1, E1BPE8); Diacylglycerol O-acyltransferase 1 (DGAT1, Q8MK44); 1-acyl-sn-glycerol-3-phosphate acyltransferase alpha (AGPAT1, Q95JH2)

Metabolites
Coenzyme A; DG(15:0/20:4(8Z,11Z,14Z,17Z)/0:0); Dihydroxyacetone phosphate; Eicosatetraenoyl-CoA; Glycerol 3-phosphate; Hydrogen Ion; LPA(15:0/0:0); NAD; NADH; Osbondoyl-CoA; PA(15:0/20:4(8Z,11Z,14Z,17Z)); Pentadecanoyl-CoA; Phosphate; TG(15:0/20:4(8Z,11Z,14Z,17Z)/22:5(4Z,7Z,10Z,13Z,16Z)); Water